Phenylalanine, tyrosine and tryptophan biosynthesis in Micrococcus luteus NCTC 2665
Subsystem of KBase model GCF_000023205.1, a genome-scale metabolic model of Micrococcus luteus NCTC 2665. It holds 19 reactions and 16 genes.
The model file names no subsystems; reactions are grouped by the subsystem or pathway that their identifiers have in BiGG, VMH, KEGG or MetaCyc, so a group may be only a fragment of its pathway.

1. L-arogenate:NADP+ oxidoreductase, EC 1.3.1.78, 1.3.1.79
   NADP + Pretyrosine => NADPH + CO2 + L-Tyrosine  (cytosol)
   Genes: MLUT_RS18535

2. ATP:shikimate 3-phosphotransferase, EC 2.7.1.71
   ATP + Shikimate <=> ADP + H+ + 3-phosphoshikimate  (cytosol)
   Genes: MLUT_RS17850

3. Phosphoenolpyruvate:3-phosphoshikimate 5-O-(1-carboxyvinyl)-transferase, EC 2.5.1.19
   Phosphoenolpyruvate + 3-phosphoshikimate <=> Phosphate + 5-O--1-Carboxyvinyl-3-phosphoshikimate  (cytosol)
   Genes: MLUT_RS15375

4. 5-O-(1-Carboxyvinyl)-3-phosphoshikimate phosphate-lyase (chorismate-forming), EC 4.2.3.5
   5-O--1-Carboxyvinyl-3-phosphoshikimate => Phosphate + Chorismate  (cytosol)
   Genes: MLUT_RS17855

5. Chorismate pyruvate-lyase (amino-accepting), EC 4.1.3.27
   L-Glutamine + Chorismate => Pyruvate + L-Glutamate + H+ + Anthranilate  (cytosol)
   Genes: MLUT_RS16980 and MLUT_RS11935

6. N-(5-Phospho-D-ribosyl)anthranilate:pyrophosphate phosphoribosyl-transferase, EC 2.4.2.18
   Anthranilate + PRPP => PPi + H+ + N-5-phosphoribosyl-anthranilate  (cytosol)
   Genes: MLUT_RS17570

7. N-(5-Phospho-beta-D-ribosyl)anthranilate ketol-isomerase, EC 5.3.1.24
   N-5-phosphoribosyl-anthranilate => 1-(2-carboxyphenylamino)-1-deoxyribulose 5-phosphate  (cytosol)

8. 1-(2-Carboxyphenylamino)-1-deoxy-D-ribulose-5-phosphate carboxy-lyase(cyclizing), EC 4.1.1.48
   H+ + 1-(2-carboxyphenylamino)-1-deoxyribulose 5-phosphate => H2O + CO2 + Indoleglycerol phosphate  (cytosol)
   Genes: MLUT_RS16995

9. (1S,2R)-1-C-(indol-3-yl)glycerol 3-phosphate D-glyceraldehyde-3-phosphate-lyase, EC 4.1.2.8, 4.2.1.20
   Indoleglycerol phosphate <=> Glyceraldehyde3-phosphate + indol  (cytosol)
   Genes: MLUT_RS17005 and MLUT_RS17000

10. L-serine hydro-lyase (adding indole; L-tryptophan-forming), EC 4.2.1.122, 4.2.1.20
   L-Serine + indol => H2O + L-Tryptophan  (cytosol)
   Genes: MLUT_RS17005 and MLUT_RS17000

11. chorismate pyruvate-lyase (amino-accepting; anthranilate-forming), EC 4.1.3.27
   NH3 + Chorismate => H2O + Pyruvate + H+ + Anthranilate  (cytosol)
   Genes: MLUT_RS16980 and MLUT_RS11935

12. Chorismate pyruvatemutase, EC 5.4.99.5
   Chorismate => Prephenate  (cytosol)

13. prephenate hydro-lyase (decarboxylating; phenylpyruvate-forming), EC 4.2.1.51, 4.2.1.91
   H+ + Prephenate => H2O + CO2 + Phenylpyruvate  (cytosol)
   Genes: MLUT_RS12130

14. L-arogenate:2-oxoglutarate aminotransferase, EC 2.6.1.57, 2.6.1.78
   Oxaloacetate + Pretyrosine <=> L-Aspartate + Prephenate  (cytosol)
   Genes: MLUT_RS21500

15. Shikimate:NADP+ 3-oxidoreductase, EC 1.1.1.25, 1.1.1.282
   NADP + Shikimate <=> NADPH + H+ + 3-Dehydroshikimate  (cytosol)
   Genes: MLUT_RS17860

16. Phosphoenolpyruvate:D-erythrose-4-phosphate C-(1-carboxyvinyl)transferase (phosphate hydrolysing, 2-carboxy-2-oxoethyl-forming), EC 2.5.1.54, 4.1.2.15
   H2O + Phosphoenolpyruvate + D-Erythrose4-phosphate => Phosphate + DAHP  (cytosol)
   Genes: MLUT_RS18390

17. 2-Dehydro-3-deoxy-D-arabino-heptonate 7-phosphate phosphate-lyase (cyclyzing), EC 4.2.3.4
   DAHP => Phosphate + 5-Dehydroquinate  (cytosol)
   Genes: MLUT_RS17845

18. 3-Dehydroquinate hydro-lyase, EC 4.2.1.10
   5-Dehydroquinate => H2O + 3-Dehydroshikimate  (cytosol)
   Genes: MLUT_RS22095

19. L-arogenate:NAD+ oxidoreductase, EC 1.3.1.43, 1.3.1.79
   NAD + Pretyrosine => NADH + CO2 + L-Tyrosine  (cytosol)
   Genes: MLUT_RS18535